Vitamin B6 metabolism in an organism or community that the file does not name
Subsystem of S81_minglc_871_04-11-2021 (andreas-wagner-uzh/community-assembly-2022), a genome-scale metabolic model of an organism or community that the file does not name. It holds 3 reactions.
The model file names no subsystems; reactions are grouped by the subsystem or pathway that their identifiers have in BiGG, VMH, KEGG or MetaCyc, so a group may be only a fragment of its pathway.

reaction | equation | compartment | EC | gene rule | PMID
R01713: Pyridoxamine:oxaloacetate aminotransferase | Oxaloacetate + pydam <-> L-Aspartate + pydx | cytosol | - | - | -
R01710: Pyridoxamine:oxygen oxidoreductase (deaminating) | H2O + O2 + pydam <-> NH3 + H2O2 + pydx | cytosol | - | - | -
R07406: rxn05116 | 2-Amino-3-oxo-4-phosphonooxybutyrate -> CO2 + 3-Amino-2-oxopropyl phosphate | cytosol | - | - | -